SRR9220722.asm1 (Gibbons-Lab/2021_microbiome_course_data): genome-scale metabolic model of an organism or community that the file does not name
File SRR9220722.asm1.xml.gz in the GitHub repository Gibbons-Lab/2021_microbiome_course_data.
Description: This model was built with CarveMe version 1.5.1

The model has 3924 reactions, 2167 metabolites and 1581 genes. Metabolites by compartment: cytosol 1249, periplasm 469, extracellular space 449.
The model file names no subsystems; reactions are grouped by the subsystem or pathway that their identifiers have in BiGG, VMH, KEGG or MetaCyc, so a group may be only a fragment of its pathway.

Subsystems (reactions, genes):
- Exchange and demand reactions: 445, 0
- Transport, Inner Membrane: 401, 327
- Transport, Outer Membrane Porin: 283, 12
- Transport: 221, 250
- Alternate Carbon Metabolism: 207, 243
- Glycerophospholipid metabolism: 161, 29
- Cofactor and Prosthetic Group Biosynthesis: 160, 183
- Nucleotide Salvage Pathway: 150, 124
- Fatty Acid Metabolism: 141, 17
- Inorganic Ion Transport and Metabolism: 105, 116
- Transport, Outer Membrane: 87, 28
- PHAs Metabolism: 73, 3
- Transport, extracellular: 63, 74
- Oxidative Phosphorylation: 60, 118
- Arginine and proline metabolism: 58, 56
- Membrane Lipid Metabolism: 57, 22
- Reactions with no subsystem: 55, 49
- Cell Envelope Biosynthesis: 53, 40
- Nucleotide Metabolism: 47, 19
- Amino Acid Metabolism: 44, 20
- Murein Recycling: 38, 46
- Glycolysis / Gluconeogenesis: 32, 60
- Methionine Metabolism: 32, 26
- Purine and Pyrimidine Biosynthesis: 31, 36
- Nitrogen metabolism: 26, 34
- Tyrosine, Tryptophan, and Phenylalanine Metabolism: 25, 36
- Transport, ABC system: 23, 27
- Cofactor and Prosthetic Group Metabolism: 22, 28
- Valine, leucine, and isoleucine metabolism: 21, 29
- Cysteine Metabolism: 20, 38
- Pyruvate metabolism: 20, 41
- Alternate Carbon and Nitrogen source, Amines and Polyamines Metabolism: 20, 13
- Citric Acid Cycle: 19, 40
- Transport, solvent extrusion: 19, 11
- Threonine and Lysine Metabolism: 18, 32
- Glycine and Serine Metabolism: 17, 28
- Folate Metabolism: 17, 22
- Carbohydrates and related molecules: 17, 13
- Amino acids and related molecules: 16, 16
- Pentose phosphate pathway: 15, 26
- Murein Biosynthesis: 15, 19
- Alternate Carbon and Nitrogen source, Dipeptide Metabolism: 14, 2
- Butanoate metabolism: 14, 22
- Starch and sucrose metabolism: 13, 13
- ATP-driven transport: 13, 17
- Histidine metabolism: 13, 14
- 4 hydroxyphenylacetate catabolism: 11, 9
- Energy Production and Conversion: 11, 9
- Valine, leucine and isoleucine degradation: 11, 16
- Purine metabolism: 11, 10
- Lysine metabolism: 11, 11
- Xenobiotic tolerance: 11, 6
- Aromatic Compounds Degradation, Toluene Pathway: 10, 1
- Carbohydrate Metabolism: 10, 8
- Alanine and Aspartate Metabolism: 10, 19
- Alternate Carbon and Nitrogen source, D Amino acids Metabolism: 9, 2
- Pyrimidine metabolism: 9, 7
- Iron uptake and metabolism: 9, 9
- Glutamate metabolism: 9, 20
- Fructose and mannose metabolism: 8, 13
- Methylglyoxal Metabolism: 8, 17
- Lipid Metabolism: 8, 7
- Phenylalanine, tyrosine and tryptophan biosynthesis: 8, 8
- Glycine, serine and threonine metabolism: 8, 14
- Aromatic Compound degradation: 8, 7
- Phosphate and sulfur: 8, 3
- Anaplerotic Reactions: 8, 11
- Metabolite Repair: 8, 2
- Central Metabolism: 7, 12
- Lysine biosynthesis: 7, 5
- Lipids: 7, 11
- Fatty Acid Degradation: 7, 10
- Vitamins and Cofactor Biosynthesis: 7, 6
- Nucleotides: 7, 7
- Secondary transporters: 7, 10
- Energy Metabolism: 7, 15
- Fatty acid activation: 7, 7
- Glyoxylate Metabolism: 6, 11
- Heavy Metal Tolerance: 6, 3
- Terpenoid backbone biosynthesis: 6, 4
- Polyprenyl Metabolism: 6, 4
- Nucleotides and nucleic acids: 5, 5
- Propanoate metabolism: 5, 4
- Redox Metabolism: 5, 9
- Alternate Carbon and Nitrogen source, Nucleotide Metabolism: 5, 2
- PEP-dependent transporter: 5, 12
- Membrane bioenergetics: 5, 15
- Glyoxylate and dicarboxylate metabolism: 5, 11
- Folate biosynthesis: 5, 6
- NAD Metabolism: 5, 6
- Glycolysis: 4, 3
- Aromatic Acid Breakdown: 4, 8
- Selenoamino acid metabolism: 4, 6
- TCA cycle: 4, 7
- Sulfur metabolism: 4, 5
- Pyrimidine catabolism: 4, 3
- Fatty acid synthesis: 4, 7
- Xylan Metabolism: 4, 1
- penicillin breakdown: 3, 4
- Riboflavin metabolism: 3, 7
- Phosphonate and phosphinate metabolism: 3, 1
- Purine metabolism (De novo): 3, 4
- Glycerolipid metabolism: 3, 11
- Tryptophan metabolism: 3, 9
- Vitamin B12 and protoheme metabolism: 3, 2
- Nicotinate and nicotinamide metabolism: 3, 2
- Cell Envelope Biosynthesis, Cellulose Metabolism: 3, 5
- Lysine degradation: 3, 4
- Galactose metabolism: 3, 2
- One carbon pool by folate: 3, 5
- Oxidoreduction of electron transfer metabolites: 3, 5
- Alternate Carbon source: 3, 5
- Glutathione metabolism: 3, 4
- Respiratory chain: 3, 11
- Inorganic polyphosphates metabolism: 3, 2
- Channel-type facilitator: 3, 10
- Cell Wall/Membrane/Envelope Metabolism: 3, 3
- Alternate Carbon: 2, 2
- Pantothenate and CoA biosynthesis: 2, 2
- Ubiquinone and other terpenoid-quinone biosynthesis: 2, 2
- Thiamine metabolism: 2, 2
- Coenzymes and prosthetic groups: 2, 2
- Stickland Reaction: 2, 2
- beta-Alanine metabolism: 2, 2
- Alternate Carbon and Nitrogen source, Ectoine Metabolism: 2, 2
- ROS Detoxification: 2, 4
- Glycerolipid Synthesis: 2, 2
- Other Amino Acid Metabolism: 2, 3
- Sulfite metabolism: 2, 4
- Putative Transporters: 2, 2
- Glucan Metabolism: 2, 1
- Tyrosine metabolism: 2, 2
- Transport of unknown mechanism: 2, 1
- Mannitol Metabolism: 2, 1
- Nitrite metabolism: 2, 2
- Biomass and maintenance functions: 2, 2
- Gluconeogenesis: 2, 4
- Phenylalanine metabolism: 2, 1
- Vitamin B6 metabolism: 2, 3
- Aminosugar metabolism: 2, 4
- Alanine, aspartate and glutamate metabolism: 1, 2
- Aromatic Compounds Degradation, B Ketoadipate pathway: 1, 2
- Benzoate degradation: 1, 2
- Urea cycle and metabolism of amino groups: 1, 2
- Cofactor and Prosthetic Group Biosynthesis, Thiamine Metabolism: 1, 0
- PHB byosynthesis: 1, 1
- Aminosugars metabolism: 1, 1
- Amino acid metabolism: Valine, Leucine and Isoleucine biosynthesis: 1, 3
- Alternate Carbon, Butanediol Metabolism: 1, 2
- Vitamins & Cofactor Biosynthesis: 1, 0
- IMP Biosynthesis: 1, 2
- Ubiquinone Biosynthesis: 1, 1
- Cofactor and Prosthetic Group Biosynthesis, Pantothenate and CoA Biosynthesis: 1, 1
- Urea cycle/amino group metabolism: 1, 1
- ARG transport: 1, 1
- Carbon metabolism: 1, 2
- UTP/CTP de novo Synthesis: 1, 1
- Alternate Carbon, Ascorbate and Aldarate Metabolism: 1, 1
- Methionine Salvage: 1, 0
- Methane metabolism: 1, 10
- Photosynthesis: 1, 2
- Cholesterol metabolism: 1, 3
- Calvin cycle/Pentose phosphate pathway: 1, 1
- Hydrogen production: 1, 2
- Phenylacetyl-CoA pathway: 1, 1
- Teichoic acid biosynthesis: 1, 1
- Citrate cycle (TCA cycle): 1, 1
- Fatty acid elongation: 1, 8
- Laminarine Metabolism: 1, 1
- Membrane Metabolism: 1, 4
- Cofactor and Prosthetic Group Biosynthesis, Terpenoid backbone biosynthesis: 1, 1
- Inositol phosphate metabolism: 1, 1
- 1 2 Propanediol Catabolism: 1, 2
- Inositol Metabolism: 1, 1
- Cofactor biosynthesis: Folate biosynthesis: 1, 1
- Other: 1, 0
- NO3 transport: 1, 2
- Porphyrin and chlorophyll metabolism: 1, 1
- Aromatic Compounds Degradation, Phenylacetyl CoA Catabolom: 1, 0
- Pyruvate metabolism/TCA Reactions: 1, 1
- Glyoxylate Biosynthesis: 1, 0
- Aromatic Compounds Degradation, Homogentisate pathway: 1, 0
- Phosphonate and phosphate metabolism: 1, 2
- CoA Biosynthesis: 1, 1
- Amino acid metabolism: Proline and Arginine metabolism: 1, 0
- Translation: 1, 2
- Raffinose Metabolism: 1, 1
- siderophore biosynthesis: 1, 1
- superoxide radicals degradation: 1, 1
- FUM transport: 1, 1
- Sulfur Cysteine and methionine metabolism: 1, 1
- UREA CYCLE: 1, 1

Biomass reaction Biomass reaction: 0.000223 10-Formyltetrahydrofolate + 0.513689 L-Alanine + 0.000223 S-Adenosyl-L-methionine + 0.295792 L-Arginine + 0.241055 L-Asparagine + 0.241055 L-Aspartate + 54.1248 ATP + 0.005205 Calcium + 0.005205 Chloride + 0.000576 Coenzyme A + 0.0001 Co2+ + 0.133508 CTP + 0.000709 Copper + 0.09158 L-Cysteine + 0.026166 DATP + 0.027017 DCTP + 0.027017 DGTP + 0.026166 DTTP + 0.000223 Flavin adenine dinucleotide oxidized + 0.006715 Fe2+ + 0.007808 Iron (Fe3+) + 0.26316 L-Glutamine + 0.26316 L-Glutamate + 0.612638 Glycine + 0.215096 GTP + 48.6015 H2O + 0.094738 L-Histidine + 0.290529 L-Isoleucine + 0.195193 Potassium + 0.450531 L-Leucine + 0.343161 L-Lysine + 0.153686 L-Methionine + 0.008675 Magnesium + 0.000223 5,10-Methylenetetrahydrofolate + 0.000691 Manganese + 0.0001 Menaquinol 8 + 0.001831 Nicotinamide adenine dinucleotide + 0.000447 Nicotinamide adenine dinucleotide phosphate + 0.185265 L-Phenylalanine + 0.221055 L-Proline + 0.000223 Pyridoxal 5'-phosphate + 0.000223 Riboflavin C17H20N4O6 + 0.215792 L-Serine + 0.004338 Sulfate + 0.000223 5,6,7,8-Tetrahydrofolate + 0.000223 Thiamine diphosphate + 0.253687 L-Threonine + 0.056843 L-Tryptophan + 0.137896 L-Tyrosine + 0.1 Undecaprenyl-diphospho-N-acetylmuramoyl-(N-acetylglucosamine)-L-ala-D-glu-meso-2,6-diaminopimeloyl-D-ala-D-ala + 0.144104 UTP + 0.423162 L-Valine + 0.000341 Zinc => 53.95 ADP + 53.95 H+ + 53.9457 Phosphate + 0.773903 Diphosphate